SRR9206443.asm1 (Gibbons-Lab/2021_microbiome_course_data): Lysine metabolism
Organism: an organism or community that the file does not name
9 reactions and 4 genes.
The model file names no subsystems; reactions are grouped by the subsystem or pathway that their identifiers have in BiGG, VMH, KEGG or MetaCyc, so a group may be only a fragment of its pathway.

reaction | equation | compartment | EC | gene rule | PMID
L-aminoadipate-semialdehyde dehydrogenase (NADH) | L 2 Aminoadipate 6 semialdehyde + H2O + NAD+ → L 2 Aminoadipate + 2 H+ + NADH | cytosol | 1.2.1.31 | - | -
2 aminoadipate transaminase | 2 Oxoadipate + L-Glutamate ⇌ L 2 Aminoadipate + 2-Oxoglutarate | cytosol | 2.6.1.39 | k141_123_14 | -
5-aminopentanoate:2-oxoglutarate aminotransferase | 5-Aminopentanoate + 2-Oxoglutarate ⇌ L-Glutamate + 5-Oxopentanoate | cytosol | 2.6.1.48 | k141_12_58 | -
Glutarate-semialdehyde:NAD+ oxidoreductase | H2O + NAD+ + 5-Oxopentanoate ⇌ Glutarate + 2 H+ + NADH | cytosol | 1.2.1.20 | - | -
Glutaryl-CoA synthetase | ATP + CoA + Glutarate → ADP + Glutaryl-CoA mitochondria + Phosphate | cytosol | 6.2.1.6 | k141_188_64 | -
Glutaryl CoAdihydrolipoamide S succinyltransferase | S-Glutaryldihydrolipoamide + CoA ⇌ Dihydrolipoamide + Glutaryl-CoA mitochondria | cytosol | 2.3.1.61 | k141_107_37 | -
Cadaverine aminotranferase | 1,5-Diaminopentane + 2-Oxoglutarate → L-Glutamate + H2O + H+ + Piperideine | cytosol | - | - | -
Piperideine dehydrogenase | 2 H2O + NAD+ + Piperideine → 5-Aminopentanoate + H+ + NADH | cytosol | 1.5.1 | - | -
2 Oxoadipatelipoamde 2 oxidoreductase decarboxylating and acceptor succinylating | 2 Oxoadipate + H+ + Lipoamide → S-Glutaryldihydrolipoamide + CO2 | cytosol | 1.2.4.2 | k141_107_37 | -